One subsystem of ecoli (jotech/gapseq), a genome-scale metabolic model of an organism or community that the file does not name: 4 reactions and 5 genes.

1. L-Glutamate:ammonia ligase (ADP-forming), EC 6.3.1.2
   NH3 + ATP + L-Glutamate → Phosphate + H+ + ADP + L-Glutamine  (cytosol)
   Genes: NP_418306.1

2. L-Aspartate ammonia-lyase, EC 4.3.1.1
   L-Aspartate → NH3 + Fumarate  (cytosol)
   Genes: NP_416527.1 or NP_416128.1 or NP_416281.1 or NP_418562.4

3. glutamine synthetase, putative, EC 6.3.1.2
   NH3 + ATP + Undecaprenyl-diphospho-N-acetylmuramoyl-(N-acetylglucosamine)-L-alanyl-D-glutamyl-L-lysyl-D-alanyl-D-alanine → Phosphate + H+ + ADP + Undecaprenyl-diphospho-N-acetylmuramoyl-(N-acetylglucosamine)-L-alanyl-D-glutaminyl-L-lysyl-D-alanyl-D-alanine  (cytosol)
   Genes: NP_418306.1

4. glutamine synthetase, putative, EC 6.3.1.2
   NH3 + ATP + Undecaprenyl-diphospho-N-acetylmuramoyl--N-acetylglucosamine-L-ala-D-glu-meso-2-6-diaminopimeloyl-D-ala-D-ala → Phosphate + H+ + ADP + Undecaprenyl-diphospho-N-acetylmuramoyl-(N-acetylglucosamine)-L-alanyl-D-glutaminyl-meso-2,6-diaminopimeloyl-D-alanyl-D-alanine  (cytosol)
   Genes: NP_418306.1

Genes: NP_418306.1, NP_416527.1, NP_416128.1, NP_416281.1, NP_418562.4

Subsystem: L-aspartate degradation II (aerobic)